One subsystem of CH (cumbof/muODE), a genome-scale metabolic model of an organism or community that the file does not name: 18 reactions and 8 genes.

reaction | equation | compartment | EC | gene rule | PMID
ATP phosphohydrolase (protein-secreting) | H2O + ATP → Phosphate + H+ + ADP | cytosol | 7.1.2.2 | CP036523_1_2172 or CP036523_1_563 or CP036523_1_1887 or CP036523_1_1918 | -
ATP:2'-deoxy-5-hydroxymethylcytidine-5'-diphosphate phosphotransferase | ATP + 2'-Deoxy-5-hydroxymethylcytidine-5'-diphosphate ⇌ ADP + 2'-Deoxy-5-hydroxymethylcytidine-5'-triphosphate | cytosol | 2.7.4.6 | CP036523_1_30 | -
ATP:UDP phosphotransferase | ATP + UDP ⇌ ADP + UTP | cytosol | 2.7.4.6 | CP036523_1_30 | -
ATP:GDP phosphotransferase | ATP + GDP ⇌ ADP + GTP | cytosol | 2.7.4.6 | CP036523_1_30 | -
ATP:nucleoside-diphosphate phosphotransferase | ATP + NDP ⇌ ADP + NTP | cytosol | 2.7.4.6 | CP036523_1_30 | -
ATP:CDP phosphotransferase | ATP + CDP ⇌ ADP + CTP | cytosol | 2.7.4.6 | CP036523_1_30 | -
ATP:IDP phosphotransferase | ATP + IDP ⇌ ADP + ITP | cytosol | 2.7.4.6 | CP036523_1_30 | -
ATP:dADP phosphotransferase | ATP + dADP ⇌ ADP + dATP | cytosol | 2.7.4.6 | CP036523_1_30 | -
dCDP nucleotidohydrolase | H2O + dCDP → Phosphate + 2 H+ + dCMP | cytosol | 3.6.1.9, 3.6.1.12, 3.6.1.65 | CP036523_1_1840 | -
dCMP aminohydrolase | H2O + H+ + dCMP → NH3 + dUMP | cytosol | 3.5.4.12 | CP036523_1_2178 | -
ATP:(d)GMP phosphotransferase | H+ + ATP + dGMP ⇌ ADP + dGDP | cytosol | 2.7.4.8 | - | -
ATP:dGDP phosphotransferase | ATP + dGDP ⇌ ADP + dGTP | cytosol | 2.7.4.6 | CP036523_1_30 | -
ATP:dTDP phosphotransferase | ATP + dTDP ⇌ ADP + TTP | cytosol | 2.7.4.6 | CP036523_1_30 | -
ATP:dCDP phosphotransferase | ATP + dCDP ⇌ ADP + dCTP | cytosol | 2.7.4.6 | CP036523_1_30 | -
ATP:dUDP phosphotransferase | ATP + dUDP ⇌ ADP + dUTP | cytosol | 2.7.4.6 | CP036523_1_30 | -
ATP:dIDP phosphotransferase | ATP + dIDP ⇌ ADP + dITP | cytosol | 2.7.4.6 | CP036523_1_30 | -
ATP:deoxynucleoside-phosphate phosphotransferase | ATP + Deoxynucleoside phosphate ⇌ ADP + Deoxynucleoside diphosphate | cytosol | 2.7.4.25, 2.7.4.14, 2.7.4.13 | CP036523_1_1205 | -
dCMP deaminase (CMP) | H2O + H+ + CMP → NH3 + UMP | cytosol | 3.5.4.12 | CP036523_1_2178 | -

Genes: CP036523_1_2172, CP036523_1_563, CP036523_1_1887, CP036523_1_1918, CP036523_1_30, CP036523_1_2178, CP036523_1_1840, CP036523_1_1205

Subsystem: pyrimidine deoxyribonucleotides biosynthesis from CTP